A KEGG organism pathway
Organism: Colwellia sp. MT41 (Prokaryotes > Bacteria > other Gammaproteobacteria > Colwellia)
Projected from a reference pathway through KEGG orthologs, so not all of it need apply to this organism.

Interactions and regulation (reference wiring, genes placed by orthology)
* Key: -> activation, -| inhibition, => induced expression, =| repressed expression, --- binding, -+- dissociation, ..> indirect effect, -/- lost interaction, ... state change.
* CMT41_03135 [iscS]/CMT41_04515 [iscS] -> CMT41_00055 [tusA]
* CMT41_00055 [tusA] -> CMT41_09490 [tusD]
* CMT41_09490 [tusD] -> CMT41_09495 [tusC]; CMT41_09505 [tusE]
* CMT41_09505 [tusE] -> mnmA (binding/association)
* moaD -> CMT41_16325 [MOCS2B]
* CMT41_09500 [tusB] -> CMT41_09495 [tusC]
* CMT41_03135 [iscS]/CMT41_04515 [iscS] -> CMT41_04245 [thiI]
* CMT41_04245 [thiI] --- CMT41_16345 [thiF]
* CMT41_01060 [thiS] -> CMT41_16345 [thiF]

Genes
* CMT41_03135: aminotransferase class V [K04487; EC 2.8.1.7]
* CMT41_04515: cysteine desulfurase [K04487; EC 2.8.1.7]
* CMT41_00055: sulfurtransferase [K04085; EC 2.8.1.-]
* CMT41_09500: sulfur oxidation protein DsrH [K07237]
* CMT41_09495: sulfur oxidation protein DsrF [K07236]
* CMT41_09490: sulfur reduction protein DsrE [K07235; EC 2.8.1.-]
* [EC:2.8.1.-]
* CMT41_09505: sulfur relay protein TusE [K11179; EC 2.8.1.-]
* mnmA (CMT41_07805): tRNA-specific 2-thiouridylase [K00566; EC 2.8.1.13]
* CMT41_16325: molybdopterin synthase catalytic subunit [K03635; EC 2.8.1.12]
* moaA (CMT41_16295): cyclic pyranopterin phosphate synthase MoaA [K03639; EC 4.1.99.22]
* moaD (CMT41_16320): molybdopterin synthase sulfur carrier subunit [K03636]
* moaC (CMT41_16310): cyclic pyranopterin monophosphate synthase accessory protein [K03637; EC 4.6.1.17]
* CMT41_16305: molybdenum cofactor biosynthesis protein [K03638; EC 2.7.7.75]
* CMT41_04245: tRNA s(4)U8 sulfurtransferase [K03151; EC 2.8.1.4]
* CMT41_01060: thiamine biosynthesis protein ThiS [K03154]
* CMT41_16345: adenylyltransferase [K03148; EC 2.7.7.73]

Name of this pathway: Sulfur relay system - Colwellia sp. MT41
KEGG pathway com04122
Class: Genetic Information Processing > Folding, sorting and degradation

Ubiquitin and ubiquitin-like proteins (Ubls) are signalling messengers that control many cellular functions, such as cell proliferation, apoptosis, and DNA repair. It is suggested that Ub-protein modification evolved from prokaryotic sulfurtransfer systems. Molybdenum cofactor (Moco) and thiamin are sulfur-containing cofactors whose biosynthesis includes a key sulfur transfer step that uses unique sulfur carrier proteins, MoaD and ThiS. Ubiquitin, MoaD, and ThiS are all structurally related proteins whose C-termini are activated through adenylation by homologous E1-like enzymes. s2T biosynthesis may share similar chemistry with Moco and thiamin synthesis. In Saccharomyces cerevisiae, Urm1 and Uba4 function as part of a ubl protein conjugation system, though they have sequence homology to bacterial sulfur-transfer enzymes and the ability to function in sulfur transfer.
